BV (cumbof/muODE): L-cysteine biosynthesis VII (from S-sulfo-L-cysteine)
Organism: an organism or community that the file does not name
5 reactions and 2 genes.

reaction | equation | compartment | EC | gene rule | PMID
acetyl-CoA:L-serine O-acetyltransferase | Acetyl-CoA + L-Serine -> CoA + O-Acetyl-L-serine | cytosol | 2.3.1.30 | CP000139_1_1106 | -
O3-Acetyl-L-serine acetate-lyase (adding hydrogen sulfide) | O-Acetyl-L-serine + H2S2O3 <-> H+ + Acetate + S-sulfocysteine | cytosol | 2.5.1.47 | CP000139_1_415 | -
Glutathione:protein-disulfide oxidoreductase | 2 GSH + Insulin <-> Oxidized glutathione + Insulin dithiol | cytosol | 1.8.4.2 | - | -
Glutathione:protein-disulfide oxidoreductase | Oxidized glutathione + Protein dithiol <-> 2 GSH + Protein disulfide | cytosol | 1.8.4.2 | - | -
glutaredoxin reductase | 2 GSH + glutaredoxin (oxidized) <-> Oxidized glutathione + glutaredoxin (reduced) | cytosol | 1.8.4.2 | - | -